Alternate Carbon Metabolism in Zymomonas mobilis subsp. mobilis ZM4 = ATCC 31821
Subsystem of iZM4_478 (cnapy-org/CNApy-projects), a genome-scale metabolic model of Zymomonas mobilis subsp. mobilis ZM4 = ATCC 31821. It holds 21 reactions and 22 genes.
The model file names no subsystems; reactions are grouped by the subsystem or pathway that their identifiers have in BiGG, VMH, KEGG or MetaCyc, so a group may be only a fragment of its pathway.

1. arabinose-5-phosphate isomerase (A5PISO), EC 5.3.1.13
   D-Ribulose 5-phosphate <-> D-Arabinose 5-phosphate  (cytoplasm)
   Genes: ZMO1530

2. N-acetylmuramate 6-phosphate hydrolase (ACM6PH), EC 4.2.1.126
   N-acetylmuramate 6-phosphate + H2O -> N-Acetyl-D-glucosamine 6-phosphate + D-Lactate  (cytoplasm)
   Genes: ZMO1294

3. N-acetylglucosamine-6-phosphate deacetylase (AGDC), EC 3.5.1.25
   N-Acetyl-D-glucosamine 6-phosphate + H2O -> Acetate + D-Glucosamine 6-phosphate  (cytoplasm)
   Genes: ZMO0962

4. alcohol dehydrogenase (glycerol) (ALCD19), EC 1.1.1.1
   D-Glyceraldehyde + H+ + NADH <-> Glycerol + NAD+  (cytoplasm)
   Genes: ZMO1722

5. Allose 6-phosphate isomerase (ALLPI), EC 5.3.1.6
   D-Allose 6-phosphate <-> Allulose 6-phosphate  (cytoplasm)
   Genes: ZMO1200

6. beta-fructofuranosidase (FFSD), EC 3.2.1.26
   H2O + Sucrose 6-phosphate -> D-Fructose + D-Glucose 6-phosphate  (cytoplasm)
   Genes: ZMO0942

7. hexokinase (D-fructose:ATP) (HEX7), EC 2.7.1.1
   ATP + D-Fructose -> ADP + D-Fructose 6-phosphate + H+  (cytoplasm)
   Genes: ZMO1719

8. mannose-6-phosphate isomerase (MAN6PI), EC 5.3.1.8
   D-Mannose 6-phosphate <-> D-Fructose 6-phosphate  (cytoplasm)
   Genes: ZMO1233

9. phosphoglucomutase (PGMT), EC 5.4.2.2
   D-Glucose 1-phosphate <-> D-Glucose 6-phosphate  (cytoplasm)
   Genes: ZMO0442

10. glycerol-2-phosphate phosphatase (G2PP), EC 3.1.3.19
   Glycerol 2-phosphate + H2O -> Glycerol + Phosphate  (cytoplasm)
   Genes: ZMO0329

11. glycerol-3-phosphate dehydrogenase (NADP) (G3PD2), EC 1.1.1.94
   Glycerol 3-phosphate + NADP+ <-> Dihydroxyacetone phosphate + H+ + NADPH  (cytoplasm)
   Genes: ZMO1905

12. aldose-1-epimerase (GALM2pp), EC 5.1.3.3
   beta D-Galactose -> D-Galactose  (periplasm)
   Genes: ZMO0889

13. gluconokinase (GNK), EC 2.7.1.12
   ATP + D-Gluconate -> 6-Phospho-D-gluconate + ADP + H+  (cytoplasm)
   Genes: ZMO1757

14. Hydroxypyruvate reductase (NADH) (HPYRRx), EC 1.1.1.26, 1.1.1.29, 1.1.1.81
   H+ + Hydroxypyruvate + NADH -> (R)-Glycerate + NAD+  (cytoplasm)
   Genes: ZMO1883

15. Hydroxypyruvate reductase (NADPH) (HPYRRy), EC 1.1.1, 1.1.1.79, 1.1.1.81
   H+ + Hydroxypyruvate + NADPH -> (R)-Glycerate + NADP+  (cytoplasm)
   Genes: ZMO1883

16. b-galactosidase (LACZ), EC 3.2.1.23
   H2O + Lactose -> D-Galactose + D-Glucose  (cytoplasm)
   Genes: ZMO0904

17. maltose O-acetyltransferase (MALTATr), EC 2.3.1.79
   Acetyl-CoA + Maltose <-> Acetyl-maltose + CoA  (cytoplasm)
   Genes: ZMO1806

18. 2-Oxobutanoate formate lyase (OBTFL), EC 2.3.1, 2.3.1.54
   2-Oxobutanoate + CoA -> Formate + Propanoyl-CoA  (cytoplasm)
   Genes: ZMO1569 and ZMO1570

19. Phosphoglycolate phosphatase (PGLYCP), EC 3.1.3.18
   2-Phosphoglycolate + H2O -> Glycolate + Phosphate  (cytoplasm)
   Genes: ZMO0497 or ZMO1805

20. Phytase (periplasm) (PHYTSpp)
   6 H2O + myo-Inositol hexakisphosphate -> myo-Inositol + 6 Phosphate  (periplasm)
   Genes: ZMO0061

21. phosphomannomutase (PMANM), EC 5.4.2.8
   D-Mannose 1-phosphate <-> D-Mannose 6-phosphate  (cytoplasm)
   Genes: ZMO0339

Genes: ZMO1530, ZMO1294, ZMO0962, ZMO1722, ZMO1200, ZMO0942, ZMO0329, ZMO1905, ZMO0889, ZMO1757, ZMO1719, ZMO1883, ZMO0904, ZMO1806, ZMO1233, ZMO1569, ZMO1570, ZMO0497, ZMO1805, ZMO0442, ZMO0061, ZMO0339